AGORA2 Streptococcus pneumoniae GA40183: Alanine and aspartate metabolism
Organism: Streptococcus pneumoniae GA40183
8 reactions and 9 genes.

- L-alanine + Water + Nicotinamide adenine dinucleotide => proton + Nicotinamide adenine dinucleotide - reduced + Ammonium + Pyruvate in the cytosol. L-alanine dehydrogenase (EC 1.4.1.1), encoded by 760804.3.920.peg or 760804.3.921.peg or 760804.3.922.peg.
- L-alanine <=> D-alanine in the cytosol. Alanine Racemase (EC 5.1.1.1), encoded by 760804.3.1295.peg. Rhea 20252; KEGG R00401; MetaNetX MNXR95693.
- 2 D-alanine + ATP => ADP + D-Alanyl-D-alanine + proton + hydrogenphosphate in the cytosol. D-alanine--D-alanine ligase (EC 6.3.2.4), no gene assigned. MetaNetX MNXR614.
- N(omega)-(L-Arginino)succinate <=> L-arginine + Fumarate in the cytosol. Argininosuccinate Lyase (EC 4.3.2.1), encoded by 760804.3.55_25.peg. Rhea 24023; KEGG R01086; MetaNetX MNXR95948.
- L-aspartate + ATP + L-citrulline => AMP + N(omega)-(L-Arginino)succinate + proton + Diphosphate in the cytosol. Argininosuccinate Synthase (EC 6.3.4.5), encoded by 760804.3.107_23.peg. Rhea 10935; KEGG R01954; MetaNetX MNXR95949.
- L-aspartate + ATP + Ammonium => AMP + L-asparagine + proton + Diphosphate in the cytosol. asparagine synthetase (EC 6.3.1.1), encoded by 760804.3.1915.peg. MetaNetX MNXR81756.
- L-asparagine + Water => L-aspartate + Ammonium in the cytosol. L-Asparagine Amidohydrolase / Cyanoamino Acid Metabolism / Nitrogen Metabolism Ec:3.5.1.1 Ec:3.5.1.38, encoded by 760804.3.1944_15.peg. MetaNetX MNXR81754.
- 2-Oxoglutarate + L-aspartate <=> L-glutamate + Oxaloacetate in the cytosol. Aspartate Transaminase (EC 2.6.1.1), encoded by 760804.3.1106.peg. Rhea 21827; KEGG R00355; MetaNetX MNXR96079.